EMBL GEMs Parabacteroides distasonis ATCC 8503: genome-scale metabolic model of Parabacteroides distasonis ATCC 8503
Built automatically with CarveMe from the RefSeq genome (Machado et al. 2018, PMID 30192979).

The model has 1443 reactions, 1070 metabolites and 669 genes. Metabolites by compartment: cytosol 754, periplasm 170, extracellular space 146.
The model file names no subsystems; reactions are grouped by the subsystem or pathway that their identifiers have in BiGG, VMH, KEGG or MetaCyc, so a group may be only a fragment of its pathway.

Subsystems (reactions, genes):
- Exchange and demand reactions: 144, 0
- Cell Envelope Biosynthesis: 115, 46
- Nucleotide Salvage Pathway: 98, 39
- Cofactor and Prosthetic Group Biosynthesis: 97, 84
- Glycerophospholipid metabolism: 94, 9
- Transport, Inner Membrane: 90, 26
- Alternate Carbon Metabolism: 72, 84
- Lipopolysaccharide Biosynthesis / Recycling: 65, 26
- Transport, Outer Membrane Porin: 64, 3
- Transport: 58, 49
- Transport, extracellular: 35, 20
- Arginine and proline metabolism: 27, 17
- Murein Recycling: 26, 14
- Purine and Pyrimidine Biosynthesis: 23, 23
- Tyrosine, Tryptophan, and Phenylalanine Metabolism: 22, 22
- Glycolysis / Gluconeogenesis: 17, 31
- Inorganic Ion Transport and Metabolism: 17, 13
- Folate Metabolism: 16, 13
- Membrane Lipid Metabolism: 15, 11
- Valine, leucine, and isoleucine metabolism: 15, 13
- Oxidative Phosphorylation: 15, 13
- Methionine Metabolism: 14, 9
- Histidine metabolism: 14, 12
- Threonine and Lysine Metabolism: 13, 12
- Transport, Outer Membrane: 12, 6
- Murein Biosynthesis: 12, 7
- Pentose phosphate pathway: 12, 12
- Cysteine Metabolism: 10, 18
- Reactions with no subsystem: 10, 7
- Energy Metabolism: 10, 10
- Glycine and Serine Metabolism: 10, 12
- Alanine and Aspartate Metabolism: 9, 14
- 4 hydroxyphenylacetate catabolism: 7, 3
- Pyruvate metabolism: 7, 11
- Amino Acid Metabolism: 7, 5
- Glutamate metabolism: 7, 10
- NAD Metabolism: 7, 4
- Citric Acid Cycle: 6, 9
- Nitrogen metabolism: 6, 6
- Amino acids and related molecules: 5, 3
- Nucleotides and nucleic acids: 4, 1
- Lysine biosynthesis: 4, 3
- Carbohydrates and related molecules: 4, 3
- Fructose and mannose metabolism: 4, 5
- Central Metabolism: 4, 7
- Xylan Metabolism: 4, 2
- Vitamins and Cofactor Biosynthesis: 4, 2
- Anaplerotic Reactions: 4, 4
- Tyrosine metabolism: 3, 1
- Pentose and glucuronate interconversions: 3, 2
- Fatty Acid Degradation: 3, 2
- Nucleotide Metabolism: 3, 3
- Methylglyoxal Metabolism: 3, 4
- Pyrimidine metabolism: 3, 3
- Fatty acid activation: 3, 2
- Fatty Acid Metabolism: 3, 0
- Glycine, serine, alanine, and threonine metabolism: 3, 3
- Fatty acid synthesis: 3, 2
- Mannan Metabolism: 3, 1
- TCA cycle: 3, 7
- Propanoate metabolism: 2, 4
- Nucleotides: 2, 3
- Tryptophan metabolism: 2, 1
- Purine metabolism: 2, 1
- Starch and sucrose metabolism: 2, 5
- Glycerolipid metabolism: 2, 1
- Riboflavin metabolism: 2, 2
- Polyprenyl Metabolism: 2, 1
- Galactose metabolism: 2, 1
- Glucan Metabolism: 2, 3
- Glyoxylate Metabolism: 2, 1
- Nitrite metabolism: 2, 2
- Laminarine Metabolism: 2, 3
- Biomass and maintenance functions: 2, 3
- Gluconeogenesis: 2, 1
- Respiration: 2, 1
- Ubiquinone and other terpenoid-quinone biosynthesis: 1, 1
- Aminosugars metabolism: 1, 0
- Coenzymes and prosthetic groups: 1, 1
- IMP Biosynthesis: 1, 1
- Starch metabolism: 1, 1
- Phenylalanine, tyrosine and tryptophan biosynthesis: 1, 2
- Urea cycle/amino group metabolism: 1, 2
- Cellulose Metabolism: 1, 0
- Alternate Carbon and Nitrogen source, Amines and Polyamines Metabolism: 1, 1
- Folate biosynthesis: 1, 1
- Aromatic Compounds Degradation, B Ketoadipate pathway: 1, 1
- Pyrimidine catabolism: 1, 1
- Phosphate and sulfur: 1, 0
- Membrane bioenergetics: 1, 1
- Respiratory chain: 1, 2
- Glycine, serine and threonine metabolism: 1, 0
- One carbon pool by folate: 1, 2
- Putative Transporters: 1, 1
- Glycogen Metabolism: 1, 1
- Calvin cycle/Pentose phosphate pathway: 1, 1
- Butanoate metabolism: 1, 1
- Lipids: 1, 2
- Fatty acid elongation: 1, 2
- Terpenoid backbone biosynthesis: 1, 1
- Inositol phosphate metabolism: 1, 0
- Nitrate Reduction Pathway: 1, 0
- Arabinogalactan biosynthesis: 1, 1
- Aromatic Acid Breakdown: 1, 1
- Vitamin B6 metabolism: 1, 1
- Pyridoxine Metabolism: 1, 1
- Raffinose Metabolism: 1, 2
- Alternate Carbon source: 1, 1
- Secondary transporters: 1, 1
- Glycogen and sucrose metabolism: 1, 1
- Alanine, aspartate and glutamate metabolism: 1, 0
- SUCC transport: 1, 1
- FUM transport: 1, 1
- Lipopolysaccharide biosynthesis: 1, 1
- Cofactor and Prosthetic Group Metabolism: 1, 4
- Aminosugar metabolism: 1, 1

Biomass reaction Biomass reaction: 0.000215957 10-Formyltetrahydrofolate + 0.497466 L-Alanine + 0.000215957 S-Adenosyl-L-methionine + 0.286451 L-Arginine + 0.233442 L-Asparagine + 0.233442 L-Aspartate + 52.4155 ATP + 0.00504062 Calcium + 0.00504062 Chloride + 0.000557809 Coenzyme A + 9.68419e-05 Co2+ + 0.129292 CTP + 0.000686609 Cu2+ + 0.0886878 L-Cysteine + 0.0253397 DATP + 0.0261638 DCTP + 0.0261638 DGTP + 0.0253397 DTTP + 0.000215957 Flavin adenine dinucleotide oxidized + 0.00650293 Fe2+ + 0.00756142 Fe3+ + 0.254849 L-Glutamine + 0.254849 L-Glutamate + 0.59329 Glycine + 0.208303 GTP + 47.0666 H2O + 0.0917461 L-Histidine + 0.281354 L-Isoleucine + 0.189029 Potassium + 0.436303 L-Leucine + 0.332324 L-Lysine + 0.148832 L-Methionine + 0.00840103 Magnesium + 0.000215957 5,10-Methylenetetrahydrofolate + 0.000669178 Mn2+ + 9.68419e-05 Menaquinol 8 + 0.00177318 Nicotinamide adenine dinucleotide + 0.000432883 Nicotinamide adenine dinucleotide phosphate + 0.179414 L-Phenylalanine + 0.214074 L-Proline + 0.000215957 Pyridoxal 5'-phosphate + 0.000215957 Riboflavin + 0.208977 L-Serine + 0.004201 Sulfate + 0.000215957 5,6,7,8-Tetrahydrofolate + 0.000215957 Thiamine diphosphate + 0.245675 L-Threonine + 0.0550478 L-Tryptophan + 0.133541 L-Tyrosine + 0.0968419 Undecaprenyl-diphospho-N-acetylmuramoyl-(N-acetylglucosamine)-L-ala-D-glu-meso-2,6-diaminopimeloyl-D-ala-D-ala + 0.139553 UTP + 0.409798 L-Valine + 0.000330231 Zinc => 52.2462 ADP + 52.2462 H+ + 52.242 Phosphate + 0.749462 Diphosphate